iAH991_rebuilt (Unsaif/metabolic_modelling_advancements): Glycosaminoglycan Degradation
Organism: Bacteroides thetaiotaomicron VPI-5482
29 reactions and 65 genes.

1. Chondroitin sulfate lyase ABC, CS_A, EC 4.2.2.20
   2 H2O + chondroitin sulfate A (GalNAc4S-GlcA) proteoglycan → 2 Dimer GalNAc4S-GlcA + Not degradable product CSABCPASE_A/B, Gal4S-Gal-Xyl-L-Ser-protein  (extracellular space)
   Genes: BT_3331 and BT_3332 and BT_3348
   Evidence: PMID 6782076, 7574611, 18512954, 18992215, 18996345

2. chondro-4-sulfatase
   H2O + Dimer GalNAc4S-GlcA → proton + Sulfate + Dimer GalNAc-GlcA  (extracellular space)
   Genes: (BT_0238 and BT_3095) or (BT_0238 and BT_3051) or (BT_0238 and BT_3177)
   Evidence: PMID 21507958

3. beta-glucuronidase/chondroitinase, EC 3.2.1.31
   H2O + Dimer GalNAc-GlcA → N-Acetyl-D-galactosamine + D-Glucuronate  (extracellular space)
   Genes: BT_3292 or BT_4151 or BT_3324 or BT_3350
   Evidence: PMID 6782076, 7574611, 848954, 18996345

4. Chondroitin sulfate lyase ABC, CS_B, EC 4.2.2.20
   2 H2O + chondroitin sulfate B / dermatan sulfate (IdoA2S-GalNAc4S) proteoglycan → Dimer GalNAc4S-GlcA + Dimer GalNAc4S-IdoA2S + Not degradable product CSABCPASE_A/B, Gal4S-Gal-Xyl-L-Ser-protein  (extracellular space)
   Genes: BT_3331 and BT_3332 and BT_3348
   Evidence: PMID 6782076, 7574611, 18512954, 18992215, 18996345

5. chondro-4-sulfatase
   H2O + Dimer GalNAc4S-IdoA2S → proton + Sulfate + Dimer GalNAc-IdoA2S  (extracellular space)
   Genes: (BT_0238 and BT_3095) or (BT_0238 and BT_3051) or (BT_0238 and BT_3177)
   Evidence: PMID 21507958

6. Iduronate 2-sulfatase
   H2O + Dimer GalNAc-IdoA2S → proton + Sulfate + Dimer GalNAc-IdoA  (extracellular space)
   Genes: (BT_0238 and BT_0756) or (BT_0238 and BT_2914)
   Evidence: PMID 21507958

7. L-iduronidase, EC 3.2.1.76
   H2O + Dimer GalNAc-IdoA → N-Acetyl-D-galactosamine + L-Iduronate  (extracellular space)
   Evidence: PMID 18227125

8. Chondroitin sulfate lyase ABC, CS_C, EC 4.2.2.20
   2 H2O + chondroitin sulfate C (GalNAc6S-GlcA) proteoglycan → 2 Dimer GalNAc6S-GlcA + Not degradable product CSABCPASE_C, Gal6S-Gal-Xyl-L-Ser-protein  (extracellular space)
   Genes: BT_3331 and BT_3332 and BT_3348
   Evidence: PMID 6782076, 7574611, 18512954, 18992215, 18996345

9. chondro-6-sulfatase
   H2O + Dimer GalNAc6S-GlcA → proton + Sulfate + Dimer GalNAc-GlcA  (extracellular space)
   Genes: (BT_0238 and BT_1622) or (BT_3057 and BT_0238) or (BT_4656 and BT_0238) or (BT_3486 and BT_0238)
   Evidence: PMID 21507958

10. beta-glucuronidase, hyaluronan degradation, EC 3.2.1.31
   H2O + hyaluronan → D-Glucuronate + hyaluronan degradation product 1  (extracellular space)
   Genes: BT_3292 or BT_4151
   Evidence: PMID 848954, 18996345

11. beta-N-acetylhexosaminidase, hyaluronan degradation, EC 3.2.1.52
   H2O + hyaluronan degradation product 1 → N-Acetyl-D-glucosamine + hyaluronan biosynthesis, precursor 1  (extracellular space)
   Genes: BT_4394 or BT_4395 or BT_4337 or BT_3598 or BT_1627 or BT_3868 or BT_0459 or BT_0460 or BT_0506 or BT_4681 or BT_1621 or BT_3178 or BT_0456 or BT_1051 or BT_2459
   Evidence: PMID 16565725, 20689974, 848954

12. beta-glucuronidase, hyaluronan degradation, EC 3.2.1.31
   2 H2O + hyaluronan biosynthesis, precursor 1 → N-Acetyl-D-glucosamine + D-Glucuronate  (extracellular space)
   Genes: BT_3292 or BT_4151
   Evidence: PMID 848954, 18996345

13. Heparin Lyase I, extracellular, EC 4.2.2.7
   2 H2O + heparan sulfate proteoglycan → 2 proton + Glucosamine 2,6-sulfate + Product 1 HEPARL1_e, IdoA-GlcN2,6diS-GlcA-GlcN2,3,6triS + Product 2 HEPARL1_e, IdoA2S-GlcN2,6diS-IdoA2S-GlcNAc3S-GlcA-Gal-Gal-Xyl-L-Ser (protein)  (extracellular space)
   Genes: BT_4675
   Evidence: PMID 19801541, 7574611

14. N-sulfoglucosamine sulfohydrolase, heparin degradation, EC 3.10.1.1
   2 H2O + Glucosamine 2,6-sulfate → proton + 2 Sulfate + D-Glucosamine  (extracellular space)
   Genes: (BT_1624 and BT_0238) or (BT_3796 and BT_0238)
   Evidence: PMID 21507958, 19801541, 7574611

15. Iduronidase, heparin degradation, EC 3.2.1.76
   H2O + Product 1 HEPARL1_e, IdoA-GlcN2,6diS-GlcA-GlcN2,3,6triS → Product IDOURASE_HS1, GlcN2,6diS-GlcA-GlcN2,3,6triS + L-Iduronate  (extracellular space)
   Evidence: PMID 19801541, 7574611

16. N-acetylglucosamine-6-sulfatase, heparin degradation, EC 3.1.6.14
   2 H2O + Product IDOURASE_HS1, GlcN2,6diS-GlcA-GlcN2,3,6triS → 2 proton + Product AS6TASE_HS1, GlcN2S-GlcA-GlcN2,3diS + 2 Sulfate  (extracellular space)
   Genes: BT_4656 and BT_0238
   Evidence: PMID 19801541, 7574611, 21507958

17. N-acetylglucosamine-3-sulfatase, heparin degradation, EC 3.1.6.14
   H2O + Product AS6TASE_HS1, GlcN2S-GlcA-GlcN2,3diS → proton + Product AS3TASE_HS1, GlcN2S-GlcA-GlcN2S + Sulfate  (extracellular space)
   Evidence: PMID 19801541, 7574611

18. N-sulfoglucosamine sulfohydrolase, heparin degradation, EC 3.10.1.1
   2 H2O + Product AS3TASE_HS1, GlcN2S-GlcA-GlcN2S → 2 proton + 2 Sulfate + Product GAM2STASE_HS2, GlcN-GlcA-GlcN  (extracellular space)
   Genes: (BT_1624 and BT_0238) or (BT_3796 and BT_0238)
   Evidence: PMID 19801541, 7574611

19. Alpha-N-acetylglucosaminidase, heparin degradation, EC 3.2.1.50
   2 H2O + 2 proton + Product GAM2STASE_HS2, GlcN-GlcA-GlcN → 2 N-Acetyl-D-glucosamine + D-Glucuronate  (extracellular space)
   Genes: BT_0438 or BT_3590 or BT_4359
   Evidence: PMID 19801541, 7574611

20. Iduronate 2-sulfatase, heparin degradation, EC 3.1.6.13
   2 H2O + Product 2 HEPARL1_e, IdoA2S-GlcN2,6diS-IdoA2S-GlcNAc3S-GlcA-Gal-Gal-Xyl-L-Ser (protein) → 4 proton + 2 Sulfate + Product IS2TASE_HS1, IdoA-GlcN2,6diS-IdoA-GlcNAc3S-GlcA-Gal-Gal-Xyl-L-Ser (protein)  (extracellular space)
   Genes: (BT_0238 and BT_0756) or (BT_0238 and BT_2914)
   Evidence: PMID 21507958, 19801541, 7574611

21. Iduronidase, heparin degradation, EC 3.2.1.76
   H2O + Product IS2TASE_HS1, IdoA-GlcN2,6diS-IdoA-GlcNAc3S-GlcA-Gal-Gal-Xyl-L-Ser (protein) → Product IDOURASE_HS2, GlcN2,6diS-IdoA-GlcNAc3S-GlcA-Gal-Gal-Xyl-L-Ser (protein) + L-Iduronate  (extracellular space)
   Evidence: PMID 19801541, 7574611

22. N-acetylglucosamine-6-sulfatase, heparin degradation, EC 3.1.6.14
   H2O + Product IDOURASE_HS2, GlcN2,6diS-IdoA-GlcNAc3S-GlcA-Gal-Gal-Xyl-L-Ser (protein) → proton + Sulfate + Product AS6TASE_HS2, GlcN2S-IdoA-GlcNAc3S-GlcA-Gal-Gal-Xyl-L-Ser (protein)  (extracellular space)
   Genes: BT_4656 and BT_0238
   Evidence: PMID 19801541, 7574611, 21507958

23. N-acetylglucosamine-3-sulfatase, heparin degradation, EC 3.1.6.14
   H2O + Product AS6TASE_HS2, GlcN2S-IdoA-GlcNAc3S-GlcA-Gal-Gal-Xyl-L-Ser (protein) → proton + Sulfate + Product AS3TASE_HS2, GlcN2S-IdoA-GlcNAc-GlcA-Gal-Gal-Xyl-L-Ser (protein)  (extracellular space)
   Evidence: PMID 19801541, 7574611

24. N-sulfoglucosamine sulfohydrolase, heparin degradation, EC 3.10.1.1
   H2O + Product AS3TASE_HS2, GlcN2S-IdoA-GlcNAc-GlcA-Gal-Gal-Xyl-L-Ser (protein) → proton + Sulfate + Product GAM2STASE_HS3, GlcN-IdoA-GlcNAc-GlcA-Gal-Gal-Xyl-L-Ser (protein)  (extracellular space)
   Genes: (BT_1624 and BT_0238) or (BT_3796 and BT_0238)
   Evidence: PMID 19801541, 7574611

25. Alpha-N-acetylglucosaminidase, heparin degradation, EC 3.2.1.50
   H2O + proton + Product GAM2STASE_HS3, GlcN-IdoA-GlcNAc-GlcA-Gal-Gal-Xyl-L-Ser (protein) → D-Glucosamine + Product GLCNACASE_HS2, GlcA-GlcNAc-IdoA-Gal-Gal-Xyl-L-Ser (protein)  (extracellular space)
   Genes: BT_0438 or BT_3590 or BT_4359
   Evidence: PMID 19801541, 7574611

26. Beta-glucuronidase, heparin degradation, EC 3.2.1.31
   H2O + Product GLCNACASE_HS2, GlcA-GlcNAc-IdoA-Gal-Gal-Xyl-L-Ser (protein) → D-Glucuronate + Product GLCAASE_HS, GlcNAc-IdoA-Gal-Gal-Xyl-L-Ser (protein)  (extracellular space)
   Genes: BT_3292 or BT_4151
   Evidence: PMID 19801541, 7574611

27. Alpha-N-acetylglucosaminidase, heparin degradation, EC 3.2.1.50
   H2O + Product GLCAASE_HS, GlcNAc-IdoA-Gal-Gal-Xyl-L-Ser (protein) → N-Acetyl-D-glucosamine + Product GLCNACASE_HS3, IdoA-Gal-Gal-Xyl-L-Ser (protein)  (extracellular space)
   Genes: BT_0438 or BT_3590 or BT_4359
   Evidence: PMID 19801541, 7574611

28. Iduronidase, heparin degradation, EC 3.2.1.76
   H2O + Product GLCNACASE_HS3, IdoA-Gal-Gal-Xyl-L-Ser (protein) → Product IDOURASE_HS3, Gal-Gal-Xyl-L-Ser (protein) + L-Iduronate  (extracellular space)
   Evidence: PMID 19801541, 7574611

29. Extracellular beta-galactosidase, heparin degradation, EC 3.2.1.23
   2 H2O + Product IDOURASE_HS3, Gal-Gal-Xyl-L-Ser (protein) → 2 D-Galactose + Undegradable product GALASE_HS, Xyl-L-Ser (protein)  (extracellular space)
   Genes: BT_0290 or BT_0461 or BT_0757 or BT_0983 or BT_0992 or BT_0993 or BT_0996 or BT_1626 or BT_2190 or BT_2680 or BT_2922 or BT_2969 or BT_3092 or BT_3114 or BT_3179 or BT_3293 or BT_3340 or BT_3513 or BT_3654 or BT_4050 or BT_4152 or BT_4156 or BT_4160 or BT_4181 or BT_4241 or BT_4667 or BT_4684
   Evidence: PMID 19801541, 7574611

Genes: BT_4656, BT_0238, BT_3095, BT_3051, BT_3177, BT_1622, BT_3057, BT_3486, BT_3331, BT_3332, BT_3348, BT_0290, BT_0461, BT_0757, BT_0983, BT_0992, BT_0993, BT_0996, BT_1626, BT_2190, BT_2680, BT_2922, BT_2969, BT_3092, BT_3114, BT_3179, BT_3293, BT_3340, BT_3513, BT_3654, BT_4050, BT_4152, BT_4156, BT_4160, BT_4181, BT_4241, BT_4667, BT_4684, BT_1624, BT_3796, BT_3292, BT_4151, BT_3324, BT_3350, BT_0438, BT_3590, BT_4359, BT_4675, BT_0756, BT_2914, BT_4394, BT_4395, BT_4337, BT_3598, BT_1627, BT_3868, BT_0459, BT_0460, BT_0506, BT_4681, BT_1621, BT_3178, BT_0456, BT_1051, BT_2459